2-methyl-branched fatty acid beta-oxidation in an organism or community that the file does not name
Subsystem of MAG1 (Sahak212/metabolic_models), a genome-scale metabolic model of an organism or community that the file does not name. It holds 20 reactions and 4 genes.

1. Succinyl-CoA:acetyl-CoA C-acyltransferase (rxn00598_c0), EC 2.3.1.16
   CoA + 3-Oxoadipyl-CoA => Acetyl-CoA + Succinyl-CoA  (cytosol)
   Genes: gnl_Prokka_MAG1_2_891687_890530
   KEGG R00829; MetaNetX MNXR94967

2. acetyl-CoA:propanoyl-CoA 2-C-acetyltransferase (rxn00676_c0), EC 2.3.1.16
   Acetyl-CoA + Propionyl-CoA <=> CoA + 2-Methylacetoacetyl-CoA  (cytosol)
   Genes: gnl_Prokka_MAG1_2_891687_890530
   KEGG R00927; MetaNetX MNXR95195

3. butanoyl-CoA:acetyl-CoA C-butanoyltransferase (rxn00874_c0), EC 2.3.1.16
   Acetyl-CoA + Butyryl-CoA <=> CoA + 3-Oxohexanoyl-CoA  (cytosol)
   Genes: gnl_Prokka_MAG1_2_891687_890530
   KEGG R01177; MetaNetX MNXR95196

4. Octanoyl-CoA:acetyl-CoA C-acyltransferase (rxn02680_c0), EC 2.3.1.16
   Acetyl-CoA + Octanoyl-CoA <=> CoA + 3-Oxodecanoyl-CoA  (cytosol)
   Genes: gnl_Prokka_MAG1_2_891687_890530
   KEGG R03778; MetaNetX MNXR95198

5. myristoyl-CoA:acetylCoA C-myristoyltransferase (rxn02804_c0), EC 2.3.1.16
   Acetyl-CoA + Myristoyl-CoA <=> CoA + 3-Oxopalmitoyl-CoA  (cytosol)
   Genes: gnl_Prokka_MAG1_2_891687_890530
   KEGG R03991; MetaNetX MNXR95203

6. Decanoyl-CoA:acetyl-CoA C-acyltransferase (rxn03243_c0), EC 2.3.1.16
   Acetyl-CoA + Decanoyl-CoA <=> CoA + 3-Oxododecanoyl-CoA  (cytosol)
   Genes: gnl_Prokka_MAG1_2_891687_890530
   KEGG R04742; MetaNetX MNXR95200

7. Hexanoyl-CoA:acetyl-CoA C-acyltransferase (rxn03248_c0), EC 2.3.1.16
   Acetyl-CoA + Hexanoyl-CoA <=> CoA + 3-Oxooctanoyl-CoA  (cytosol)
   Genes: gnl_Prokka_MAG1_2_891687_890530
   KEGG R04747; MetaNetX MNXR109092

8. rxn03796 (rxn03796_c0), EC 2.3.1.16
   CoA + Benzoyl acetyl-CoA <=> H+ + Acetyl-CoA + Benzoyl-CoA  (cytosol)
   Genes: gnl_Prokka_MAG1_2_891687_890530
   KEGG R05506; MetaNetX MNXR109642

9. Acyl-CoA:acetyl-CoA C-acyltransferase (rxn05831_c0), EC 2.3.1.16
   Acetyl-CoA + Acyl-CoA <=> CoA + 3-Oxoacyl-CoA  (cytosol)
   Genes: gnl_Prokka_MAG1_2_891687_890530
   KEGG R00391; MetaNetX MNXR100928

10. Lauroyl-CoA:acetyl-CoA C-acyltransferase (rxn06510_c0), EC 2.3.1.16
   Acetyl-CoA + Lauroyl-CoA <=> CoA + 3-Oxotetradecanoyl-CoA  (cytosol)
   Genes: gnl_Prokka_MAG1_2_891687_890530
   KEGG R03858; MetaNetX MNXR95201

11. rxn07681 (rxn07681_c0), EC 2.3.1.16
   Acetyl-CoA + OPC6-CoA <=> CoA + 3-Oxo-OPC8-CoA  (cytosol)
   Genes: gnl_Prokka_MAG1_2_891687_890530
   KEGG R07891; MetaNetX MNXR111474

12. rxn07685 (rxn07685_c0), EC 2.3.1.16
   Acetyl-CoA + OPC4-CoA <=> CoA + 3-Oxo-OPC6-CoA  (cytosol)
   Genes: gnl_Prokka_MAG1_2_891687_890530
   KEGG R07895; MetaNetX MNXR111478

13. rxn07689 (rxn07689_c0), EC 2.3.1.16
   Acetyl-CoA + (+)-7-Isojasmonic acid CoA <=> CoA + 3-Oxo-OPC4-CoA  (cytosol)
   Genes: gnl_Prokka_MAG1_2_891687_890530
   KEGG R07899; MetaNetX MNXR111482

14. rxn07727 (rxn07727_c0), EC 2.3.1.16
   Acetyl-CoA + (4Z,7Z,10Z,13Z,16Z,19Z)-Docosahexaenoyl-CoA <=> CoA + (6Z,9Z,12Z,15Z,18Z,21Z)-3-Oxotetracosahexa-6,9,12,15,18,21-enoyl-CoA  (cytosol)
   Genes: gnl_Prokka_MAG1_2_891687_890530
   KEGG R07937; MetaNetX MNXR111520

15. rxn07743 (rxn07743_c0), EC 2.3.1.16
   Acetyl-CoA + (4Z,7Z,10Z,13Z,16Z)-Docosapentaenoyl-CoA <=> CoA + (6Z,9Z,12Z,15Z,18Z)-3-Oxotetracosapenta-6,9,12,15,18-enoyl-CoA  (cytosol)
   Genes: gnl_Prokka_MAG1_2_891687_890530
   KEGG R07953; MetaNetX MNXR111536

16. 7-methyl-3-oxo-6-octenoyl-CoA:acetyl-CoA C-acyltransferase (rxn07880_c0), EC 2.3.1.16
   CoA + 7-Methyl-3-oxo-6-octenoyl-CoA <=> Acetyl-CoA + 5-Methylhex-4-enoyl-CoA  (cytosol)
   Genes: gnl_Prokka_MAG1_2_891687_890530
   KEGG R08091; MetaNetX MNXR111670

17. 3-methylcrotonyl-CoA:acetyl-CoA C-acyltransferase (rxn07884_c0), EC 2.3.1.16
   CoA + 5-Methyl-3-oxo-4-hexenoyl-CoA <=> H+ + Acetyl-CoA + Dimethylacryloyl-CoA  (cytosol)
   Genes: gnl_Prokka_MAG1_2_891687_890530
   KEGG R08095; MetaNetX MNXR111674

18. Butanoate:CoA ligase (AMP-forming) (rxn00873_c0), EC 6.2.1.2, 6.2.1.3
   ATP + CoA + Butyrate => H+ + AMP + PPi + Butyryl-CoA  (cytosol)
   Genes: gnl_Prokka_MAG1_2_134126_135658 or gnl_Prokka_MAG1_2_452931_451399 or gnl_Prokka_MAG1_2_1581717_1583207
   KEGG R01176; MetaNetX MNXR106852

19. acetyl-CoA C-acyltransferase, putative / 3-ketoacyl-CoA thiolase, putative (rxn03288_c0), EC 2.3.1.16
   CoA + 3alpha,7alpha-Dihydroxy-5beta-24-oxocholestanoyl-CoA => Propionyl-CoA + Chenodeoxyglycocholoyl-CoA  (cytosol)
   Genes: gnl_Prokka_MAG1_2_891687_890530

20. 3-ketoacyl-CoA thiolase (rxn08767_c0), EC 2.3.1.16
   CoA + 3-Oxostearoyl-CoA => H+ + Acetyl-CoA + Palmitoyl-CoA  (cytosol)
   Genes: gnl_Prokka_MAG1_2_891687_890530

Genes: gnl_Prokka_MAG1_2_891687_890530, gnl_Prokka_MAG1_2_134126_135658, gnl_Prokka_MAG1_2_452931_451399, gnl_Prokka_MAG1_2_1581717_1583207